Thiamine metabolism in Pseudomonas aeruginosa PGPR2
Subsystem of AGORA2 Pseudomonas aeruginosa PGPR2, a genome-scale metabolic model of Pseudomonas aeruginosa PGPR2, version 2.01. It holds 12 reactions and 16 genes.
Reactions are grouped by the subsystem they have in other AGORA2 strains.

1. 4-amino-5-hydroxymethyl-2-methylpyrimidine synthetase (AHMMPS)
   5-amino-1-(5-phospho-D-ribosyl)imidazole + H2O → 4-Amino-5-hydroxymethyl-2-methylpyrimidine + glycolaldehyde + 0.5 O2 + phosphate  (cytoplasm)
   MetaNetX MNXR80464

2. hydroxymethylpyrimidine kinase (ATP) (HMPK1), EC 2.7.1.49
   4-Amino-5-hydroxymethyl-2-methylpyrimidine + ATP → 4-Amino-2-methyl-5-phosphomethylpyrimidine + ADP + H+  (cytoplasm)
   Genes: PGPR2_06775
   MetaNetX MNXR2985

3. phosphomethylpyrimidine kinase (PMPK), EC 2.7.4.7
   4-Amino-2-methyl-5-phosphomethylpyrimidine + ATP → 2-Methyl-4-amino-5-hydroxymethylpyrimidine diphosphate + ADP  (cytoplasm)
   Genes: 1328315.3.985_18.peg
   MetaNetX MNXR69768

4. thiamine-phosphate diphosphorylase (TMPPP), EC 2.5.1.3
   2-Methyl-4-amino-5-hydroxymethylpyrimidine diphosphate + 4-Methyl-5-(2-phosphoethyl)-thiazole + H+ → Diphosphate + Thiamin monophosphate  (cytoplasm)
   Genes: PGPR2_06770
   MetaNetX MNXR55960

5. thiamine-phosphate kinase (TMPK), EC 2.7.4.16
   ATP + Thiamin monophosphate → ADP + Thiamine diphosphate  (cytoplasm)
   Genes: PGPR2_06420

6. Thiamine-phosphate diphosphorylase (TMPPP_1)
   2-Methyl-4-amino-5-hydroxymethylpyrimidine diphosphate + 4-Methyl-5-[2-(phosphonooxy)ethyl]-1,3-thiazole-2-carboxylate + 2 H+ ⇌ CO2 + Diphosphate + Thiamin monophosphate  (cytoplasm)
   Genes: 1328315.3.984_5.peg

7. 4-amino-2-methyl-5-phosphomethylpyrimidine synthetase (AMPMS3)
   5-amino-1-(5-phospho-D-ribosyl)imidazole + S-Adenosyl-L-methionine → 4-Amino-2-methyl-5-phosphomethylpyrimidine + carbon monoxide + 5-Deoxyadenosine + Formate + 2 H+ + L-methionine  (cytoplasm)
   Genes: 1328315.3.5684_16.peg or 1328315.3.5685_16.peg

8. Glycine oxidase (GLYO), EC 1.4.3.19
   Glycine + O2 → Hydrogen peroxide + Iminoglycine  (cytoplasm)
   Genes: 1328315.3.5193.peg
   MetaNetX MNXR94114

9. Thiazole synthase (DXYTST)
   1-deoxy-D-xylulose 5-phosphate + Iminoglycine + Thiocarboxy-[ThiS protein] ⇌ 2-[(2R,5Z)-2-Carboxy-4-methylthiazol-5(2H)-ylidene]ethyl phosphate + 2 H2O + H+ + [ThiS protein]  (cytoplasm)
   Genes: 1328315.3.420.peg

10. Glycine oxidase (GLYO1), EC 1.4.3.19, 1.4.3.3
   Glycine + H2O + O2 → glyoxylate + Hydrogen peroxide + Ammonium  (cytoplasm)
   Genes: PGPR2_26280

11. tRNA uracil 4-sulfurtransferase (THII)
   Adenylyl-[ThiS protein] + S-sulfanylcysteine-[IscS protein] + NADPH ⇌ AMP + HS-[IscS protein] + NADP+ + Thiocarboxy-[ThiS protein]  (cytoplasm)
   Genes: 1328315.3.5852_15.peg

12. thiazole phosphate synthesis (THZPSN)
   ATP + L-cysteine + 1-deoxy-D-xylulose 5-phosphate + L-tyrosine → 4-Hydroxy-benzyl alcohol + 4-Methyl-5-(2-phosphoethyl)-thiazole + L-alanine + AMP + CO2 + H2O + H+ + Diphosphate  (cytoplasm)
   Genes: unknown gene and PGPR2_04185 and unknown gene and PGPR2_04190 and (PGPR2_17605 or PGPR2_23740 or PGPR2_11870) and unknown gene
   MetaNetX MNXR69971